KBase model GCF_000195295.1: Pantothenate and CoA biosynthesis
Organism: Desulfobacca acetoxidans DSM 11109
11 reactions and 8 genes.
The model file names no subsystems; reactions are grouped by the subsystem or pathway that their identifiers have in BiGG, VMH, KEGG or MetaCyc, so a group may be only a fragment of its pathway.

reaction | equation | compartment | EC | gene rule | PMID
ATP:pantothenate 4'-phosphotransferase | ATP + PAN ⇌ ADP + H+ + 4-phosphopantothenate | cytosol | 2.7.1.33 | DESAC_RS01500 | -
(R)-4'-Phosphopantothenate:L-cysteine ligase | CTP + L-Cysteine + 4-phosphopantothenate → PPi + CMP + 2 H+ + (R)-4'-Phosphopantothenoyl-L-cysteine | cytosol | 6.3.2.5 | DESAC_RS11535 | -
N-[(R)-4'-Phosphopantothenoyl]-L-cysteine carboxy-lyase | H+ + (R)-4'-Phosphopantothenoyl-L-cysteine → CO2 + Phosphopantetheine | cytosol | 4.1.1.36 | DESAC_RS11535 | -
ATP:pantetheine-4'-phosphate adenylyltransferase | ATP + Phosphopantetheine ⇌ PPi + Dephospho-CoA | cytosol | 2.7.7.3 | DESAC_RS14625 | -
ATP:dephospho-CoA 3'-phosphotransferase | ATP + Dephospho-CoA → ADP + CoA + H+ | cytosol | 2.7.1.24 | DESAC_RS03375 | -
(R)-4'-Phosphopantothenate:L-cysteine ligase | ATP + L-Cysteine + 4-phosphopantothenate → PPi + AMP + 2 H+ + (R)-4'-Phosphopantothenoyl-L-cysteine | cytosol | 6.3.2.5, 6.3.2.51 | DESAC_RS11535 | -
(R)-Pantoate:NADP+ 2-oxidoreductase | NADP + Pantoate ⇌ NADPH + H+ + 2-Dehydropantoate | cytosol | 1.1.1.169 | DESAC_RS12585 or (DESAC_RS07810 and DESAC_RS00015) | -
2,3-Dihydroxy-3-methylbutanoate:NADP+ oxidoreductase (isomerizing) | NADPH + H+ + ALCTT ⇌ NADP + 2,3-Dihydroxy-isovalerate | cytosol | 1.1.1.86 | DESAC_RS12585 | -
2,3-Dihydroxy-3-methylbutanoate hydro-lyase | 2,3-Dihydroxy-isovalerate → H2O + 3-Methyl-2-oxobutanoate | cytosol | 4.2.1.9 | DESAC_RS02410 | -
5,10-Methylenetetrahydrofolate:3-methyl-2-oxobutanoate hydroxymethyltransferase | H2O + 3-Methyl-2-oxobutanoate + 5-10-Methylenetetrahydrofolate → Tetrahydrofolate + 2-Dehydropantoate | cytosol | 2.1.2.11 | - | -
CoA:apo-[acyl-carrier-protein] pantetheinephosphotransferase | CoA + apo-ACP → Adenosine 3-5-bisphosphate + ACP | cytosol | 2.7.8.-, 2.7.8.7 | - | -